L-lysine biosynthesis II in Hoylesella buccalis ATCC 35310
Subsystem of Generated by homology with MetaCyc database (JunGeng/Microbiota-D3), a genome-scale metabolic model of Hoylesella buccalis ATCC 35310. It holds 4 reactions and 5 genes.

1. 4-hydroxy-tetrahydrodipicolinate synthase (DIHYDRODIPICSYN-RXN), EC 4.3.3.7
   L-aspartate 4-semialdehyde + pyruvate => (2S,4S)-4-hydroxy-2,3,4,5-tetrahydrodipicolinate + H+ + H2O  (system)
   Genes: WP_004348643.1
   Evidence: PMID 20503968

2. diaminopimelate decarboxylase (DIAMINOPIMDECARB-RXN), EC 4.1.1.20
   meso-diaminopimelate + H+ => CO2 + L-lysine  (system)
   Genes: WP_004348841.1

3. aspartate kinase;aspartokinase (ASPARTATEKIN-RXN), EC 2.7.2.4
   ATP + L-aspartate => ADP + L-aspartyl-4-phosphate  (system)
   Genes: WP_004347398.1 or WP_004348840.1

4. aspartate semialdehyde dehydrogenase;aspartate-beta-semialdehyde dehydrogenase;aspartate-semialdehyde dehydrogenase (ASPARTATE-SEMIALDEHYDE-DEHYDROGENASE-RXN), EC 1.2.1.11
   L-aspartate 4-semialdehyde + NADP+ + phosphate <=> L-aspartyl-4-phosphate + NADPH + H+  (system)
   Genes: WP_004349178.1